One subsystem of filtered-Reactions.tbl (DriesClose/Validation-PaRMMoSaHN), a genome-scale metabolic model of an organism or community that the file does not name: 15 reactions and 6 genes.

- H+ + NADH + Menaquinone 7 → NAD + mql7 in the cytosol. quinone reductase (EC 7.1.1.2, 1.6.5.3), encoded by KDHFCO_00385 or KDHFCO_01890.
- H+ + NADH + Q → NAD + QH2 in the cytosol. NADH:ubiquinone oxidoreductase (EC 7.1.1.2, 1.6.5.3), encoded by KDHFCO_01890 or KDHFCO_09010 or KDHFCO_09015.
- 2 H+ [cytosol] + 0.5 O2 [cytosol] + Ubiquinol-8 [cytosol] → H2O [cytosol] + 2 H+ [extracellular space] + Ubiquinone-8 [cytosol]. cytochrome oxidase bd (ubiquinol-8: 2 protons) (periplasm) (EC 7.1.1.7, 1.10.3.14), encoded by KDHFCO_09640 and KDHFCO_09645.
- 5 H+ [cytosol] + NADH [cytosol] + Ubiquinone-8 [cytosol] ⇌ NAD [cytosol] + 4 H+ [extracellular space] + Ubiquinol-8 [cytosol]. NADH dehydrogenase (ubiquinone-8 & 3 protons) (periplasm) (EC 7.1.1.2, 1.6.5.3), encoded by KDHFCO_01890.
- H+ + NADH + Ubiquinone-8 → NAD + Ubiquinol-8 in the cytosol. dihydronicotinamide adenine dinucleotide-coenzyme Q reductase (EC 7.1.1.2, 1.6.5.3), encoded by KDHFCO_01890.
- H+ + NADH + Ubiquinone-6 → NAD + Ubiquinol-6 in the cytosol. Complex I dehydrogenase (EC 7.1.1.2, 1.6.5.3), encoded by KDHFCO_01890.
- 4 H+ [cytosol] + O2 [cytosol] + 2 Ubiquinol-8 [cytosol] → 2 H2O [cytosol] + 4 H+ [extracellular space] + 2 Ubiquinone-8 [cytosol]. ubiquinol oxidase (EC 7.1.1.7, 1.10.3.14), encoded by KDHFCO_09640 and KDHFCO_09645.
- 5 H+ [cytosol] + NADH [cytosol] + Menaquinone 7 [cytosol] → NAD [cytosol] + 4 H+ [extracellular space] + mql7 [cytosol]. NADH dehydrogenase (menaquinone-7 & 4 protons) (EC 7.1.1.2, 1.6.5.3), encoded by KDHFCO_01890.
- 5 H+ [cytosol] + NADH [cytosol] + methylmenaquinone 7 [cytosol] ⇌ NAD [cytosol] + 4 H+ [extracellular space] + methymenaquinol 7 [cytosol]. NADH dehydrogenase (methylmenaquinone-7 & 4 protons) (EC 7.1.1.2, 1.6.5.3), encoded by KDHFCO_01890.
- H+ + NADH + Menaquinone 8 → NAD + Menaquinol 8 in the cytosol. NADH dehydrogenase (menaquinone-8 & 0 protons) (EC 7.1.1.2, 1.6.5.3), encoded by KDHFCO_01890.
- NAD [cytosol] + 3 H+ [extracellular space] + Menaquinol 8 [cytosol] → 4 H+ [cytosol] + NADH [cytosol] + Menaquinone 8 [cytosol]. NADH dehydrogenase (menaquinone-8 & 3 protons) (periplasm) (EC 7.1.1.2, 1.6.5.3), encoded by KDHFCO_01890.
- 3 H+ [cytosol] + NADH [cytosol] + Menaquinone 8 [cytosol] → NAD [cytosol] + 2 H+ [extracellular space] + Menaquinol 8 [cytosol]. NADH dehydrogenase (menaquinone-8 & 2 protons) (EC 7.1.1.2, 1.6.5.3), encoded by KDHFCO_01890.
- NAD [cytosol] + 3 H+ [extracellular space] + 2-Demethylmenaquinol 8 [cytosol] → 4 H+ [cytosol] + NADH [cytosol] + 2-Demethylmenaquinone 8 [cytosol]. NADH dehydrogenase (demethylmenaquinone-8 & 3 protons) (periplasm) (EC 7.1.1.2, 1.6.5.3), encoded by KDHFCO_01890.
- H+ + NADH + 2-Demethylmenaquinone 8 → NAD + 2-Demethylmenaquinol 8 in the cytosol. quinone reductase (EC 7.1.1.2, 1.6.5.3), encoded by KDHFCO_00385 or KDHFCO_01890.
- 3.8 H+ [cytosol] + NADH [cytosol] + 2-Demethylmenaquinone 8 [cytosol] → NAD [cytosol] + 2.8 H+ [extracellular space] + 2-Demethylmenaquinol 8 [cytosol]. NADH dehydrogenase (demethylmenaquinone-8 & 2.8 protons) (EC 7.1.1.2, 1.6.5.3), encoded by KDHFCO_01890.

Genes: KDHFCO_00385, KDHFCO_01890, KDHFCO_09010, KDHFCO_09015, KDHFCO_09640, KDHFCO_09645

Subsystem: NADH to cytochrome bd oxidase electron transfer I